One subsystem of GCA_000742135.1 (dienerlab/2026_strain_course), a genome-scale metabolic model of an organism or community that the file does not name: 7 reactions and 11 genes.

1. 3-hydroxy-3-(4-methylpent-3-en-1-yl)glutaryl-CoA acetate-lyase (7-methyl-3-oxooct-6-enoyl-CoA-forming), EC 4.1.3.4
   3-Hydroxy-3-(4-methylpent-3-en-1-yl)glutaryl-CoA <=> Acetate + 7-Methyl-3-oxo-6-octenoyl-CoA  (cytosol)

2. Acetate:CoA ligase (AMP-forming), EC 6.2.1.1
   ATP + CoA + Acetate => PPi + H+ + AMP + Acetyl-CoA  (cytosol)
   Genes: KN046818_1_262

3. 7-methyl-3-oxo-6-octenoyl-CoA:acetyl-CoA C-acyltransferase, EC 2.3.1.16, 2.3.1.9
   CoA + 7-Methyl-3-oxo-6-octenoyl-CoA <=> Acetyl-CoA + 5-Methylhex-4-enoyl-CoA  (cytosol)
   Genes: KN046818_1_1928 or KN046818_1_1992 or KN046818_1_2152 or KN046818_1_3325 or KN046818_1_3876 or KN046818_1_4821

4. 3-methylcrotonyl-CoA:acetyl-CoA C-acyltransferase, EC 2.3.1.16, 2.3.1.9
   CoA + 5-Methyl-3-oxo-4-hexenoyl-CoA <=> H+ + Acetyl-CoA + Dimethylacryloyl-CoA  (cytosol)
   Genes: KN046818_1_1928 or KN046818_1_1992 or KN046818_1_2152 or KN046818_1_3325 or KN046818_1_3876 or KN046818_1_4821

5. ATP:acetate adenylyltransferase, EC 6.2.1.1
   ATP + Acetate => PPi + Acetyl adenylate  (cytosol)
   Genes: KN046818_1_262

6. acetyl adenylate:CoA acetyltransferase, EC 6.2.1.1
   CoA + Acetyl adenylate => H+ + AMP + Acetyl-CoA  (cytosol)
   Genes: KN046818_1_262

7. 3-hydroxy-5-methylhex-4-enoyl-CoA hydro-lyase, EC 4.2.1.17
   H2O + (2E)-5-Methylhexa-2,4-dienoyl-CoA <=> 3-Hydroxy-5-methylhex-4-enoyl-CoA  (cytosol)
   Genes: KN046818_1_1924 or KN046818_1_1925 or KN046818_1_3877 or KN046818_1_4822

Genes: KN046818_1_262, KN046818_1_1928, KN046818_1_1992, KN046818_1_2152, KN046818_1_3325, KN046818_1_3876, KN046818_1_4821, KN046818_1_1924, KN046818_1_1925, KN046818_1_3877, KN046818_1_4822

Subsystem: cis-genanyl-CoA degradation